iCBI665 (debolina27/UCYN-A-symbiosis-metabolic-modeling): Amino sugar and nucleotide sugar metabolism
Organism: an organism or community that the file does not name
18 reactions and 13 genes.
The model file names no subsystems; reactions are grouped by the subsystem or pathway that their identifiers have in BiGG, VMH, KEGG or MetaCyc, so a group may be only a fragment of its pathway.

1. CDP-glucose 4,6-dehydratase (rxn01750), EC 4.2.1.45
   CDP-glucose -> CDP-4-dehydro-6-deoxy-D-glucose + H2O  (cytosol)
   Genes: UCYN_08070

2. CDP-4-dehydro-3,6-dideoxy-D-glucose:NAD+ 3-oxydoreductase (rxn02432), EC 1.17.1.1
   CDP-4-dehydro-6-deoxy-D-glucose + H+ + NADH -> NAD + H2O + CDP-4-dehydro-3,6-dideoxy-D-glucose  (cytosol)
   Genes: UCYN_00940

3. CDP-alpha-D-paratose:NADP+ 4-oxidoreductase (rxn02974), EC 1.-.-.-, 1.1.1.342
   CDP-4-dehydro-3,6-dideoxy-D-glucose + NADPH + H+ -> CDPparatose + NADP  (cytosol)
   Genes: UCYN_02170

4. CDP-3,6-dideoxy-D-glucose 2-epimerase (rxn02975), EC 5.1.3.10
   CDPparatose <-> CDPtyvelose  (cytosol)
   Genes: UCYN_09470

5. Hexosaminidase (rxn00016), EC 3.2.1.52
   Chitobiose + H2O -> 2 N-Acetyl-D-glucosamine  (cytosol)
   Genes: UCYN_02070

6. Acetyl-CoA:D-glucosamine-1-phosphate N-acetyltransferase (rxn03638), EC 2.3.1.157
   D-Glucosamine1-phosphate + Acetyl-CoA -> H+ + CoA + N-Acetyl-D-glucosamine1-phosphate  (cytosol)
   Genes: UCYN_00650

7. UTP:N-acetyl-alpha-D-glucosamine-1-phosphate uridylyltransferase (rxn00293), EC 2.7.7.23
   H+ + N-Acetyl-D-glucosamine1-phosphate + UTP -> PPi + UDP-N-acetylglucosamine  (cytosol)
   Genes: UCYN_00650

8. Phosphoenolpyruvate:UDP-N-acetyl-D-glucosamine (rxn00461), EC 2.5.1.7
   UDP-N-acetylglucosamine + Phosphoenolpyruvate -> UDP-N-acetylglucosamine enolpyruvate + Phosphate  (cytosol)
   Genes: UCYN_11700

9. UDP-N-acetylmuramate:NADP+ oxidoreductase (rxn02284), EC 1.1.1.158, 1.3.1.98
   UDP-N-acetylglucosamine enolpyruvate + H+ + NADH -> UDP-MurNAc + NAD  (cytosol)
   Genes: UCYN_08130

10. UDP-N-acetylmuramate:NADP+ oxidoreductase (rxn02285), EC 1.1.1.158, 1.3.1.98
   UDP-N-acetylglucosamine enolpyruvate + H+ + NADPH -> UDP-MurNAc + NADP  (cytosol)
   Genes: UCYN_08130

11. UDP-N-acetyl-D-glucosamine 2-epimerase (rxn00292), EC 3.2.1.183, 5.1.3.14
   UDP-N-acetylglucosamine + H2O <-> H+ + UDP + N-Acetyl-D-mannosamine  (cytosol)
   Genes: UCYN_08850

12. ATP:N-acyl-D-mannosamine 6-phosphotransferase (rxn01951), EC 2.7.1.60
   N-Acetyl-D-mannosamine + ATP -> N-Acetylmannosamine 6-phosphate + ADP  (cytosol)
   Genes: UCYN_02060

13. UDP-N-acetyl-D-glucosamine 2-epimerase (rxn00297), EC 5.1.3.14
   UDP-N-acetylglucosamine <-> UDP-N-acetyl-D-mannosamine  (cytosol)
   Genes: UCYN_08850

14. N-acetyl-D-mannosamine N-acetylmannosaminohydrolase (rxn01953), EC 3.2.1.-, 5.1.3.14
   H2O + UDP-N-acetyl-D-mannosamine -> N-Acetyl-D-mannosamine + UDP  (cytosol)
   Genes: UCYN_08850

15. D-Glucosamine 1-phosphate 1,6-phosphomutase (rxn01485), EC 5.4.2.10
   D-Glucosamine1-phosphate <-> D-Glucosamine phosphate  (cytosol)
   Genes: UCYN_10200

16. D-Glucosamine-6-phosphate ketol-isomerase(deaminating) (rxn00552), EC 3.5.99.6
   H2O + D-Glucosamine phosphate -> D-fructose-6-phosphate + NH3  (cytosol)
   Genes: UCYN_03750

17. N-Acetyl-D-glucosamine-6-phosphate amidohydrolase (rxn01484), EC 3.5.1.25
   H2O + N-Acetyl-D-glucosamine 6-phosphate -> Acetate + D-Glucosamine phosphate  (cytosol)
   Genes: UCYN_05830

18. UDP-6-sulfo-6-deoxyglucose sulfohydrolase (rxn04027), EC 3.13.1.1
   Sulfite + H+ + UDP-glucose <-> UDP-6-sulfoquinovose + H2O  (cytosol)
   Genes: UCYN_02170